YL31 (AGStecher/OMM12-Resource): adenosylcobinamide-GDP salvage from cobinamide I
Organism: Flavonifractor plautii
4 reactions and 1 gene.

reaction | equation | compartment | EC | gene rule | PMID
ATP:cob(I)yrinic acid-a,c-diamide Cobeta-adenosyltransferase | ATP + Cob(I)yrinate diamide <=> Triphosphate + Adenosyl cobyrinate diamide | cytosol | 2.5.1.17 | QQR05617_1 | -
ATP:cobinamide Cobeta-adenosyltransferase | ATP + Cobinamide <=> Triphosphate + Adenosyl cobinamide | cytosol | 2.5.1.17 | QQR05617_1 | -
ATP:cob(I)alamin Co-beta-adenosyltransferase | ATP + Cbl <=> Triphosphate + Calomide | cytosol | 2.5.1.17 | QQR05617_1 | -
cob(I)alamin adenosyltransferase | H2O + ATP + Cbl => PPi + Phosphate + H+ + Calomide | cytosol | 2.5.1.17 | QQR05617_1 | -